ecModel_batch (SysBioChalmers/EnzymeConstrained_humanModels): Exchange/demand reactions (part 4 of 5)
Organism: Homo sapiens
1320 reactions and 9 genes.

903. Exchange of Reverse-Triiodthyronine (EX_HC02187[e])
   reverse triiodthyronine [extracellular] -> reverse triiodthyronine [boundary]

904. Exchange of Reverse-Triiodthyronine  (reversible) (EX_HC02187[e]_REV)
   reverse triiodthyronine [boundary] -> reverse triiodthyronine [extracellular]

905. Exchange of Prostaglandin A1 (EX_HC02202[e])
   prostaglandin A1 [extracellular] -> prostaglandin A1 [boundary]

906. Exchange of Prostaglandin A1  (reversible) (EX_HC02202[e]_REV)
   prostaglandin A1 [boundary] -> prostaglandin A1 [extracellular]

907. Exchange of Prostaglandin-A2 (EX_HC02203[e])
   prostaglandin A2 [extracellular] -> prostaglandin A2 [boundary]

908. Exchange of Prostaglandin-A2  (reversible) (EX_HC02203[e]_REV)
   prostaglandin A2 [boundary] -> prostaglandin A2 [extracellular]

909. Exchange of Prostaglandin-B1 (EX_HC02204[e])
   prostaglandin B1 [extracellular] -> prostaglandin B1 [boundary]

910. Exchange of Prostaglandin-B1  (reversible) (EX_HC02204[e]_REV)
   prostaglandin B1 [boundary] -> prostaglandin B1 [extracellular]

911. Exchange of Prostaglandin-B2 (EX_HC02205[e])
   prostaglandin B2 [extracellular] -> prostaglandin B2 [boundary]

912. Exchange of Prostaglandin-B2  (reversible) (EX_HC02205[e]_REV)
   prostaglandin B2 [boundary] -> prostaglandin B2 [extracellular]

913. Exchange of Prostaglandin C1 (EX_HC02206[e])
   prostaglandin C1 [extracellular] -> prostaglandin C1 [boundary]

914. Exchange of Prostaglandin C1  (reversible) (EX_HC02206[e]_REV)
   prostaglandin C1 [boundary] -> prostaglandin C1 [extracellular]

915. Exchange of Prostaglandin-C2 (EX_HC02207[e])
   prostaglandin C2 [extracellular] -> prostaglandin C2 [boundary]

916. Exchange of Prostaglandin-C2  (reversible) (EX_HC02207[e]_REV)
   prostaglandin C2 [boundary] -> prostaglandin C2 [extracellular]

917. Exchange of Prostaglandin-D1 (EX_HC02208[e])
   prostaglandin D1 [extracellular] -> prostaglandin D1 [boundary]

918. Exchange of Prostaglandin-D1  (reversible) (EX_HC02208[e]_REV)
   prostaglandin D1 [boundary] -> prostaglandin D1 [extracellular]

919. Exchange of Prostaglandin-D3 (EX_HC02210[e])
   prostaglandin D3 [extracellular] -> prostaglandin D3 [boundary]

920. Exchange of Prostaglandin-D3  (reversible) (EX_HC02210[e]_REV)
   prostaglandin D3 [boundary] -> prostaglandin D3 [extracellular]

921. Exchange of Prostaglandin-E3 (EX_HC02213[e])
   prostaglandin E3 [extracellular] -> prostaglandin E3 [boundary]

922. Exchange of Prostaglandin-E3  (reversible) (EX_HC02213[e]_REV)
   prostaglandin E3 [boundary] -> prostaglandin E3 [extracellular]

923. Exchange of Prostaglandin-F1Alpha (EX_HC02214[e])
   prostaglandin F1alpha [extracellular] -> prostaglandin F1alpha [boundary]

924. Exchange of Prostaglandin-F1Alpha  (reversible) (EX_HC02214[e]_REV)
   prostaglandin F1alpha [boundary] -> prostaglandin F1alpha [extracellular]

925. Exchange of Prostaglandin-F2Beta (EX_HC02216[e])
   prostaglandin F2beta [extracellular] -> prostaglandin F2beta [boundary]

926. Exchange of Prostaglandin-F2Beta  (reversible) (EX_HC02216[e]_REV)
   prostaglandin F2beta [boundary] -> prostaglandin F2beta [extracellular]

927. Exchange of Prostaglandin-G2 (EX_HC02217[e])
   prostaglandin G2 [extracellular] -> prostaglandin G2 [boundary]

928. Exchange of Prostaglandin-G2  (reversible) (EX_HC02217[e]_REV)
   prostaglandin G2 [boundary] -> prostaglandin G2 [extracellular]

929. Exchange of Malonyl Coenzyme A (EX_malcoa[e])
   malonyl-CoA [extracellular] -> malonyl-CoA [boundary]

930. Exchange of Malonyl Coenzyme A  (reversible) (EX_malcoa[e]_REV)
   malonyl-CoA [boundary] -> malonyl-CoA [extracellular]

931. Exchange of Arachidyl Coenzyme A (EX_arachcoa[e])
   eicosanoyl-CoA [extracellular] -> eicosanoyl-CoA [boundary]

932. Exchange of Arachidyl Coenzyme A  (reversible) (EX_arachcoa[e]_REV)
   eicosanoyl-CoA [boundary] -> eicosanoyl-CoA [extracellular]

933. Exchange of 3-Oxodocosanoyl Coenzyme A (EX_CE2250[e])
   3-oxodocosanoyl-CoA [extracellular] -> 3-oxodocosanoyl-CoA [boundary]

934. Exchange of 3-Oxodocosanoyl Coenzyme A  (reversible) (EX_CE2250[e]_REV)
   3-oxodocosanoyl-CoA [boundary] -> 3-oxodocosanoyl-CoA [extracellular]

935. Exchange of Spermine Monoaldehyde (EX_CE1935[e])
   spermine monoaldehyde [extracellular] -> spermine monoaldehyde [boundary]

936. Exchange of Spermine Monoaldehyde  (reversible) (EX_CE1935[e]_REV)
   spermine monoaldehyde [boundary] -> spermine monoaldehyde [extracellular]

937. Exchange of Spermidine Monoaldehyde 2 (EX_CE1940[e])
   spermidine monoaldehyde 2 [extracellular] -> spermidine monoaldehyde 2 [boundary]

938. Exchange of Spermidine Monoaldehyde 2  (reversible) (EX_CE1940[e]_REV)
   spermidine monoaldehyde 2 [boundary] -> spermidine monoaldehyde 2 [extracellular]

939. Exchange of Spermidine Dialdehyde (EX_CE1943[e])
   spermidine dialdehyde [extracellular] -> spermidine dialdehyde [boundary]

940. Exchange of Spermidine Dialdehyde  (reversible) (EX_CE1943[e]_REV)
   spermidine dialdehyde [boundary] -> spermidine dialdehyde [extracellular]

941. Exchange of Spermidine Monoaldehyde 1 (EX_CE1939[e])
   spermidine monoaldehyde 1 [extracellular] -> spermidine monoaldehyde 1 [boundary]

942. Exchange of Spermidine Monoaldehyde 1  (reversible) (EX_CE1939[e]_REV)
   spermidine monoaldehyde 1 [boundary] -> spermidine monoaldehyde 1 [extracellular]

943. Exchange of Maltononaose (EX_CE2838[e])
   maltononaose [extracellular] -> maltononaose [boundary]

944. Exchange of Maltononaose  (reversible) (EX_CE2838[e]_REV)
   maltononaose [boundary] -> maltononaose [extracellular]

945. Exchange of 2',3'-Cyclic UMP (EX_23cump[e])
   2,3-cyclic-UMP [extracellular] -> 2,3-cyclic-UMP [boundary]

946. Exchange of 2',3'-Cyclic UMP  (reversible) (EX_23cump[e]_REV)
   2,3-cyclic-UMP [boundary] -> 2,3-cyclic-UMP [extracellular]

947. Exchange of 3'-UMP (EX_3ump[e])
   3-UMP [extracellular] -> 3-UMP [boundary]

948. Exchange of 3'-UMP  (reversible) (EX_3ump[e]_REV)
   3-UMP [boundary] -> 3-UMP [extracellular]

949. Exchange of N-Acylsphingosine (EX_crm_hs[e])
   ceramide pool [extracellular] -> ceramide pool [boundary]

950. Exchange of N-Acylsphingosine  (reversible) (EX_crm_hs[e]_REV)
   ceramide pool [boundary] -> ceramide pool [extracellular]

951. Exchange of Alloxan (EX_CE0074[e])
   alloxan [extracellular] -> alloxan [boundary]

952. Exchange of Alloxan  (reversible) (EX_CE0074[e]_REV)
   alloxan [boundary] -> alloxan [extracellular]

953. Exchange of (5Z, 9E, 14Z)- (8Xi, 11R, 12S)-11, 12-Epoxy-8-Hydroxyicosa-5, 9, 14-Trienoate (EX_C04849[e])
   hepoxilin A3 [extracellular] -> hepoxilin A3 [boundary]

954. Exchange of (5Z, 9E, 14Z)- (8Xi, 11R, 12S)-11, 12-Epoxy-8-Hydroxyicosa-5, 9, 14-Trienoate  (reversible) (EX_C04849[e]_REV)
   hepoxilin A3 [boundary] -> hepoxilin A3 [extracellular]

955. Exchange of Dodecanedioyl Carnitine (EX_c12dc[e])
   Dodecanedioyl Carnitine [extracellular] -> Dodecanedioyl Carnitine [boundary]

956. Exchange of Dodecanedioyl Carnitine (reversible) (EX_c12dc[e]_REV)
   Dodecanedioyl Carnitine [boundary] -> Dodecanedioyl Carnitine [extracellular]

957. Exchange of Hexadecanedioic Acid Mono-L-Carnitine Ester (EX_c16dc[e])
   Hexadecanedioic Acid Mono-L-Carnitine Ester [extracellular] -> Hexadecanedioic Acid Mono-L-Carnitine Ester [boundary]

958. Exchange of Hexadecanedioic Acid Mono-L-Carnitine Ester (reversible) (EX_c16dc[e]_REV)
   Hexadecanedioic Acid Mono-L-Carnitine Ester [boundary] -> Hexadecanedioic Acid Mono-L-Carnitine Ester [extracellular]

959. Exchange of Adipoyl Carnitine (EX_c6dc[e])
   Adipoyl Carnitine [extracellular] -> Adipoyl Carnitine [boundary]

960. Exchange of Adipoyl Carnitine (reversible) (EX_c6dc[e]_REV)
   Adipoyl Carnitine [boundary] -> Adipoyl Carnitine [extracellular]

961. Exchange of Suberyl Carnitine (EX_c8dc[e])
   Suberyl Carnitine [extracellular] -> Suberyl Carnitine [boundary]

962. Exchange of Suberyl Carnitine (reversible) (EX_c8dc[e]_REV)
   Suberyl Carnitine [boundary] -> Suberyl Carnitine [extracellular]

963. Exchange of Docosenoic Acid (C22:1) (EX_doco13ac[e])
   cis-erucic acid [extracellular] -> cis-erucic acid [boundary]

964. Exchange of Docosenoic Acid (C22:1) (reversible) (EX_doco13ac[e]_REV)
   cis-erucic acid [boundary] -> cis-erucic acid [extracellular]

965. Exchange of Behenic Acid (EX_docosac[e])
   behenic acid [extracellular] -> behenic acid [boundary]

966. Exchange of Behenic Acid (reversible) (EX_docosac[e]_REV)
   behenic acid [boundary] -> behenic acid [extracellular]

967. Exchange of FMN (EX_fmn[e])
   FMN [extracellular] -> FMN [boundary]

968. Exchange of FMN (reversible) (EX_fmn[e]_REV)
   FMN [boundary] -> FMN [extracellular]

969. Exchange of N,N-Dimethylglycine (EX_dmgly[e])
   dimethylglycine [extracellular] -> dimethylglycine [boundary]

970. Exchange of N,N-Dimethylglycine (reversible) (EX_dmgly[e]_REV)
   dimethylglycine [boundary] -> dimethylglycine [extracellular]

971. Exchange of Quinolinic Acid (EX_quln[e])
   quinolinate [extracellular] -> quinolinate [boundary]

972. Exchange of Quinolinic Acid (reversible) (EX_quln[e]_REV)
   quinolinate [boundary] -> quinolinate [extracellular]

973. Exchange (EX_hLkynr[e])
   3-hydroxy-L-kynurenine [extracellular] -> 3-hydroxy-L-kynurenine [boundary]

974. Exchange  (reversible) (EX_hLkynr[e]_REV)
   3-hydroxy-L-kynurenine [boundary] -> 3-hydroxy-L-kynurenine [extracellular]

975. Exchange of O-Acetylcarnitine (EX_acrn[e])
   O-acetylcarnitine [extracellular] -> O-acetylcarnitine [boundary]

976. Exchange of O-Acetylcarnitine (reversible) (EX_acrn[e]_REV)
   O-acetylcarnitine [boundary] -> O-acetylcarnitine [extracellular]

977. Exchange of O-Propanoylcarnitine (EX_pcrn[e])
   O-propanoylcarnitine [extracellular] -> O-propanoylcarnitine [boundary]

978. Exchange of O-Propanoylcarnitine (reversible) (EX_pcrn[e]_REV)
   O-propanoylcarnitine [boundary] -> O-propanoylcarnitine [extracellular]

979. Exchange of 6Z,9Z-Octadecadienoylcarnitine (EX_lneldccrn[e])
   (6Z,9Z)-octadecadienoylcarnitine [extracellular] -> (6Z,9Z)-octadecadienoylcarnitine [boundary]

980. Exchange of 6Z,9Z-Octadecadienoylcarnitine (reversible) (EX_lneldccrn[e]_REV)
   (6Z,9Z)-octadecadienoylcarnitine [boundary] -> (6Z,9Z)-octadecadienoylcarnitine [extracellular]

981. Exchange of L-Oleoylcarnitine (EX_odecrn[e])
   octadecenoylcarnitine(5) [extracellular] -> octadecenoylcarnitine(5) [boundary]

982. Exchange of L-Oleoylcarnitine (reversible) (EX_odecrn[e]_REV)
   octadecenoylcarnitine(5) [boundary] -> octadecenoylcarnitine(5) [extracellular]

983. Exchange of O-Octadecanoyl-R-Carnitine (EX_stcrn[e])
   stearoylcarnitine [extracellular] -> stearoylcarnitine [boundary]

984. Exchange of O-Octadecanoyl-R-Carnitine (reversible) (EX_stcrn[e]_REV)
   stearoylcarnitine [boundary] -> stearoylcarnitine [extracellular]

985. Exchange of L-Palmitoylcarnitine (EX_pmtcrn[e])
   L-palmitoylcarnitine [extracellular] -> L-palmitoylcarnitine [boundary]

986. Exchange of L-Palmitoylcarnitine (reversible) (EX_pmtcrn[e]_REV)
   L-palmitoylcarnitine [boundary] -> L-palmitoylcarnitine [extracellular]

987. Exchange of Palmitoleoyl-Carnitine (EX_hdcecrn[e])
   palmitoleoyl-carnitine [extracellular] -> palmitoleoyl-carnitine [boundary]

988. Exchange of Palmitoleoyl-Carnitine (reversible) (EX_hdcecrn[e]_REV)
   palmitoleoyl-carnitine [boundary] -> palmitoleoyl-carnitine [extracellular]

989. Exchange of 12-Hydroperoxyeicosa-5, 8, 10, 14-Tetraenoate (EX_12HPET[e])
   12(S)-HPETE [extracellular] -> 12(S)-HPETE [boundary]

990. Exchange of 12-Hydroperoxyeicosa-5, 8, 10, 14-Tetraenoate (reversible) (EX_12HPET[e]_REV)
   12(S)-HPETE [boundary] -> 12(S)-HPETE [extracellular]

991. Exchange of O-Arachidonoyl Ethanolamine (EX_aracheth[e])
   O-Arachidonoyl Ethanolamine [extracellular] -> O-Arachidonoyl Ethanolamine [boundary]

992. Exchange of O-Arachidonoyl Ethanolamine (reversible) (EX_aracheth[e]_REV)
   O-Arachidonoyl Ethanolamine [boundary] -> O-Arachidonoyl Ethanolamine [extracellular]

993. Exchange of 13(S)-HPODE (EX_C04717[e])
   13(S)-HPODE [extracellular] -> 13(S)-HPODE [boundary]

994. Exchange of 13(S)-HPODE (reversible) (EX_C04717[e]_REV)
   13(S)-HPODE [boundary] -> 13(S)-HPODE [extracellular]

995. Exchange of 15-Hydroxy- (8Z, 11Z, 13E)-Eicosatrienoate (EX_CE2537[e])
   15(S)-HETrE [extracellular] -> 15(S)-HETrE [boundary]

996. Exchange of 15-Hydroxy- (8Z, 11Z, 13E)-Eicosatrienoate (reversible) (EX_CE2537[e]_REV)
   15(S)-HETrE [boundary] -> 15(S)-HETrE [extracellular]

997. Exchange of C12:0-Ethanolamide, Didecanoyl Ethanolamide (EX_didecaeth[e])
   C12:0-Ethanolamide, Didecanoyl Ethanolamide [extracellular] -> C12:0-Ethanolamide, Didecanoyl Ethanolamide [boundary]

998. Exchange of C12:0-Ethanolamide, Didecanoyl Ethanolamide (reversible) (EX_didecaeth[e]_REV)
   C12:0-Ethanolamide, Didecanoyl Ethanolamide [boundary] -> C12:0-Ethanolamide, Didecanoyl Ethanolamide [extracellular]

999. Exchange of Dihomo-Gamma-Linolenoyl Ethanolamide (EX_diholineth[e])
   Dihomo-Gamma-Linolenoyl Ethanolamide [extracellular] -> Dihomo-Gamma-Linolenoyl Ethanolamide [boundary]

1000. Exchange of Dihomo-Gamma-Linolenoyl Ethanolamide (reversible) (EX_diholineth[e]_REV)
   Dihomo-Gamma-Linolenoyl Ethanolamide [boundary] -> Dihomo-Gamma-Linolenoyl Ethanolamide [extracellular]

1001. Exchange of Docosahexaenoyl Ethanolamide (EX_docohxeth[e])
   Docosahexaenoyl Ethanolamide [extracellular] -> Docosahexaenoyl Ethanolamide [boundary]

1002. Exchange of Docosahexaenoyl Ethanolamide (reversible) (EX_docohxeth[e]_REV)
   Docosahexaenoyl Ethanolamide [boundary] -> Docosahexaenoyl Ethanolamide [extracellular]

1003. Exchange of Docosatetraenoyl Ethanolamide (22:4, Delta 7, 10, 13, 16) (EX_docteteth[e])
   Docosatetraenoyl Ethanolamide (22:4, Delta 7, 10, 13, 16) [extracellular] -> Docosatetraenoyl Ethanolamide (22:4, Delta 7, 10, 13, 16) [boundary]

1004. Exchange of Docosatetraenoyl Ethanolamide (22:4, Delta 7, 10, 13, 16) (reversible) (EX_docteteth[e]_REV)
   Docosatetraenoyl Ethanolamide (22:4, Delta 7, 10, 13, 16) [boundary] -> Docosatetraenoyl Ethanolamide (22:4, Delta 7, 10, 13, 16) [extracellular]

1005. Exchange of Heptadecanoyl Thanolamide (C17:0) (EX_hepdeceth[e])
   Heptadecanoyl Thanolamide (C17:0) [extracellular] -> Heptadecanoyl Thanolamide (C17:0) [boundary]

1006. Exchange of Heptadecanoyl Thanolamide (C17:0) (reversible) (EX_hepdeceth[e]_REV)
   Heptadecanoyl Thanolamide (C17:0) [boundary] -> Heptadecanoyl Thanolamide (C17:0) [extracellular]

1007. Exchange of Hexadecenoyl Ethanolamide, C16:1-Ethanolamide (Delta 9) (EX_hexdeceeth[e])
   Hexadecenoyl Ethanolamide, C16:1-Ethanolamide (Delta 9) [extracellular] -> Hexadecenoyl Ethanolamide, C16:1-Ethanolamide (Delta 9) [boundary]

1008. Exchange of Hexadecenoyl Ethanolamide, C16:1-Ethanolamide (Delta 9) (reversible) (EX_hexdeceeth[e]_REV)
   Hexadecenoyl Ethanolamide, C16:1-Ethanolamide (Delta 9) [boundary] -> Hexadecenoyl Ethanolamide, C16:1-Ethanolamide (Delta 9) [extracellular]

1009. Exchange of Linoleoyl Ethanolamide (EX_lineth[e])
   Linoleoyl Ethanolamide [extracellular] -> Linoleoyl Ethanolamide [boundary]

1010. Exchange of Linoleoyl Ethanolamide (reversible) (EX_lineth[e]_REV)
   Linoleoyl Ethanolamide [boundary] -> Linoleoyl Ethanolamide [extracellular]

1011. Exchange of (R)-Mevalonate (EX_mev_R[e])
   (R)-mevalonate [extracellular] -> (R)-mevalonate [boundary]

1012. Exchange of (R)-Mevalonate (reversible) (EX_mev_R[e]_REV)
   (R)-mevalonate [boundary] -> (R)-mevalonate [extracellular]

1013. Exchange of Oleoyl Ethanolamide (EX_oleth[e])
   Oleoyl Ethanolamide [extracellular] -> Oleoyl Ethanolamide [boundary]

1014. Exchange of Oleoyl Ethanolamide (reversible) (EX_oleth[e]_REV)
   Oleoyl Ethanolamide [boundary] -> Oleoyl Ethanolamide [extracellular]

1015. Exchange of 2-Linoleoylglycerophosphocholine (EX_pchol2linl_hs[e])
   2-Linoleoylglycerophosphocholine [extracellular] -> 2-Linoleoylglycerophosphocholine [boundary]

1016. Exchange of 2-Linoleoylglycerophosphocholine (reversible) (EX_pchol2linl_hs[e]_REV)
   2-Linoleoylglycerophosphocholine [boundary] -> 2-Linoleoylglycerophosphocholine [extracellular]

1017. Exchange of 2-Oleoylglycerophosphocholine (EX_pchol2ole_hs[e])
   2-Oleoylglycerophosphocholine [extracellular] -> 2-Oleoylglycerophosphocholine [boundary]

1018. Exchange of 2-Oleoylglycerophosphocholine (reversible) (EX_pchol2ole_hs[e]_REV)
   2-Oleoylglycerophosphocholine [boundary] -> 2-Oleoylglycerophosphocholine [extracellular]

1019. Exchange of 2-Stearoylglycerophosphocholine (EX_pchol2ste_hs[e])
   2-Stearoylglycerophosphocholine [extracellular] -> 2-Stearoylglycerophosphocholine [boundary]

1020. Exchange of 2-Stearoylglycerophosphocholine (reversible) (EX_pchol2ste_hs[e]_REV)
   2-Stearoylglycerophosphocholine [boundary] -> 2-Stearoylglycerophosphocholine [extracellular]

1021. Exchange of 1-Arachidonoyl-Glycero-3-Phosphocholine (EX_pcholar_hs[e])
   1-Arachidonoyl-Glycero-3-Phosphocholine [extracellular] -> 1-Arachidonoyl-Glycero-3-Phosphocholine [boundary]

1022. Exchange of 1-Arachidonoyl-Glycero-3-Phosphocholine (reversible) (EX_pcholar_hs[e]_REV)
   1-Arachidonoyl-Glycero-3-Phosphocholine [boundary] -> 1-Arachidonoyl-Glycero-3-Phosphocholine [extracellular]

1023. Exchange of 1-Docosahexaenoylglycerophosphocholine (EX_pcholdoc_hs[e])
   1-Docosahexaenoylglycerophosphocholine [extracellular] -> 1-Docosahexaenoylglycerophosphocholine [boundary]

1024. Exchange of 1-Docosahexaenoylglycerophosphocholine (reversible) (EX_pcholdoc_hs[e]_REV)
   1-Docosahexaenoylglycerophosphocholine [boundary] -> 1-Docosahexaenoylglycerophosphocholine [extracellular]

1025. Exchange of 1-Eicosadienoylglycerophosphocholine (Delta 11, 14) (EX_pcholeic_hs[e])
   1-Eicosadienoylglycerophosphocholine (Delta 11,14) [extracellular] -> 1-Eicosadienoylglycerophosphocholine (Delta 11,14) [boundary]

1026. Exchange of 1-Eicosadienoylglycerophosphocholine (Delta 11, 14) (reversible) (EX_pcholeic_hs[e]_REV)
   1-Eicosadienoylglycerophosphocholine (Delta 11,14) [boundary] -> 1-Eicosadienoylglycerophosphocholine (Delta 11,14) [extracellular]

1027. Exchange of 1-Eicosatrienoylglycerophosphocholine (Delta 11, 14, 17) (EX_pcholet_hs[e])
   1-Eicosatrienoylglycerophosphocholine (Delta 11, 14, 17) [extracellular] -> 1-Eicosatrienoylglycerophosphocholine (Delta 11, 14, 17) [boundary]

1028. Exchange of 1-Eicosatrienoylglycerophosphocholine (Delta 11, 14, 17) (reversible) (EX_pcholet_hs[e]_REV)
   1-Eicosatrienoylglycerophosphocholine (Delta 11, 14, 17) [boundary] -> 1-Eicosatrienoylglycerophosphocholine (Delta 11, 14, 17) [extracellular]

1029. Exchange of 1-Heptadecanoylglycerophosphocholine (EX_pcholhep_hs[e])
   1-Heptadecanoylglycerophosphocholine [extracellular] -> 1-Heptadecanoylglycerophosphocholine [boundary]

1030. Exchange of 1-Heptadecanoylglycerophosphocholine (reversible) (EX_pcholhep_hs[e]_REV)
   1-Heptadecanoylglycerophosphocholine [boundary] -> 1-Heptadecanoylglycerophosphocholine [extracellular]

1031. Exchange of 1-Linoleoylglycerophosphocholine (Delta 9, 12) (EX_pchollinl_hs[e])
   1-Linoleoylglycerophosphocholine (Delta 9,12) [extracellular] -> 1-Linoleoylglycerophosphocholine (Delta 9,12) [boundary]

1032. Exchange of 1-Linoleoylglycerophosphocholine (Delta 9, 12) (reversible) (EX_pchollinl_hs[e]_REV)
   1-Linoleoylglycerophosphocholine (Delta 9,12) [boundary] -> 1-Linoleoylglycerophosphocholine (Delta 9,12) [extracellular]

1033. Exchange of 1-Myristoylglycerophosphocholine (EX_pcholmyr_hs[e])
   1-Myristoylglycerophosphocholine [extracellular] -> 1-Myristoylglycerophosphocholine [boundary]

1034. Exchange of 1-Myristoylglycerophosphocholine (reversible) (EX_pcholmyr_hs[e]_REV)
   1-Myristoylglycerophosphocholine [boundary] -> 1-Myristoylglycerophosphocholine [extracellular]

1035. Exchange of 1-Pentadecanoylglycerophosphocholine, Sn1-Lpc (15:0) (EX_pcholn15_hs[e])
   1-Pentadecanoylglycerophosphocholine, Sn1-Lpc (15:0) [extracellular] -> 1-Pentadecanoylglycerophosphocholine, Sn1-Lpc (15:0) [boundary]

1036. Exchange of 1-Pentadecanoylglycerophosphocholine, Sn1-Lpc (15:0) (reversible) (EX_pcholn15_hs[e]_REV)
   1-Pentadecanoylglycerophosphocholine, Sn1-Lpc (15:0) [boundary] -> 1-Pentadecanoylglycerophosphocholine, Sn1-Lpc (15:0) [extracellular]

1037. Exchange of 1-Octadeca-Trienoylglycerophosphocholine, Sn1-Lpc (18:3, Delta 9, 12, 15) (EX_pcholn183_hs[e])
   1-Octadeca-Trienoylglycerophosphocholine, Sn1-Lpc (18:3, Delta 9, 12, 15) [extracellular] -> 1-Octadeca-Trienoylglycerophosphocholine, Sn1-Lpc (18:3, Delta 9, 12, 15) [boundary]

1038. Exchange of 1-Octadeca-Trienoylglycerophosphocholine, Sn1-Lpc (18:3, Delta 9, 12, 15) (reversible) (EX_pcholn183_hs[e]_REV)
   1-Octadeca-Trienoylglycerophosphocholine, Sn1-Lpc (18:3, Delta 9, 12, 15) [boundary] -> 1-Octadeca-Trienoylglycerophosphocholine, Sn1-Lpc (18:3, Delta 9, 12, 15) [extracellular]

1039. Exchange of 1-Octadeca-Trienoylglycerophosphocholine, Sn1-Lpc (18:3, Delta 6, 9, 12) (EX_pcholn1836_hs[e])
   1-Octadeca-Trienoylglycerophosphocholine, Sn1-Lpc (18:3, Delta 6, 9, 12) [extracellular] -> 1-Octadeca-Trienoylglycerophosphocholine, Sn1-Lpc (18:3, Delta 6, 9, 12) [boundary]

1040. Exchange of 1-Octadeca-Trienoylglycerophosphocholine, Sn1-Lpc (18:3, Delta 6, 9, 12) (reversible) (EX_pcholn1836_hs[e]_REV)
   1-Octadeca-Trienoylglycerophosphocholine, Sn1-Lpc (18:3, Delta 6, 9, 12) [boundary] -> 1-Octadeca-Trienoylglycerophosphocholine, Sn1-Lpc (18:3, Delta 6, 9, 12) [extracellular]

1041. Exchange of 1-NoNADecanoylglycerophosphocholine, Sn1-Lpc (19:0) (EX_pcholn19_hs[e])
   1-Nonadecanoylglycerophosphocholine, Sn1-Lpc (19:0) [extracellular] -> 1-Nonadecanoylglycerophosphocholine, Sn1-Lpc (19:0) [boundary]

1042. Exchange of 1-NoNADecanoylglycerophosphocholine, Sn1-Lpc (19:0) (reversible) (EX_pcholn19_hs[e]_REV)
   1-Nonadecanoylglycerophosphocholine, Sn1-Lpc (19:0) [boundary] -> 1-Nonadecanoylglycerophosphocholine, Sn1-Lpc (19:0) [extracellular]

1043. Exchange of 1-Eicosenoylglycerophosphocholine (Delta 11) , Sn1-Lpc (20:1) (EX_pcholn201_hs[e])
   1-Eicosenoylglycerophosphocholine (Delta 11) ,Sn1-Lpc (20:1) [extracellular] -> 1-Eicosenoylglycerophosphocholine (Delta 11) ,Sn1-Lpc (20:1) [boundary]

1044. Exchange of 1-Eicosenoylglycerophosphocholine (Delta 11) , Sn1-Lpc (20:1) (reversible) (EX_pcholn201_hs[e]_REV)
   1-Eicosenoylglycerophosphocholine (Delta 11) ,Sn1-Lpc (20:1) [boundary] -> 1-Eicosenoylglycerophosphocholine (Delta 11) ,Sn1-Lpc (20:1) [extracellular]

1045. Exchange of 1-Dihomo-Linolenoylglycerophosphocholine (20:3, Delta 8, 11, 14), Lysopc A C20:3 (EX_pcholn203_hs[e])
   1-Dihomo-Linolenoylglycerophosphocholine (20:3, Delta 8, 11, 14), Lysopc A C20:3 [extracellular] -> 1-Dihomo-Linolenoylglycerophosphocholine (20:3, Delta 8, 11, 14), Lysopc A C20:3 [boundary]

1046. Exchange of 1-Dihomo-Linolenoylglycerophosphocholine (20:3, Delta 8, 11, 14), Lysopc A C20:3 (reversible) (EX_pcholn203_hs[e]_REV)
   1-Dihomo-Linolenoylglycerophosphocholine (20:3, Delta 8, 11, 14), Lysopc A C20:3 [boundary] -> 1-Dihomo-Linolenoylglycerophosphocholine (20:3, Delta 8, 11, 14), Lysopc A C20:3 [extracellular]

1047. Exchange of 1-Eicosatetraenoylglycerophosphocholine (Delta 8, 11, 14, 17), Sn1-Lpc (20:4) (EX_pcholn204_hs[e])
   1-Eicosatetraenoylglycerophosphocholine (Delta 8, 11, 14, 17), Sn1-Lpc (20:4) [extracellular] -> 1-Eicosatetraenoylglycerophosphocholine (Delta 8, 11, 14, 17), Sn1-Lpc (20:4) [boundary]

1048. Exchange of 1-Eicosatetraenoylglycerophosphocholine (Delta 8, 11, 14, 17), Sn1-Lpc (20:4) (reversible) (EX_pcholn204_hs[e]_REV)
   1-Eicosatetraenoylglycerophosphocholine (Delta 8, 11, 14, 17), Sn1-Lpc (20:4) [boundary] -> 1-Eicosatetraenoylglycerophosphocholine (Delta 8, 11, 14, 17), Sn1-Lpc (20:4) [extracellular]

1049. Exchange of 1-Eicosapentenoylglycerophosphocholine (Delta 5, 8, 11, 14, 17), Sn1-Lpc (20:5) (EX_pcholn205_hs[e])
   1-Eicosapentenoylglycerophosphocholine (Delta 5, 8, 11, 14, 17), Sn1-Lpc (20:5) [extracellular] -> 1-Eicosapentenoylglycerophosphocholine (Delta 5, 8, 11, 14, 17), Sn1-Lpc (20:5) [boundary]

1050. Exchange of 1-Eicosapentenoylglycerophosphocholine (Delta 5, 8, 11, 14, 17), Sn1-Lpc (20:5) (reversible) (EX_pcholn205_hs[e]_REV)
   1-Eicosapentenoylglycerophosphocholine (Delta 5, 8, 11, 14, 17), Sn1-Lpc (20:5) [boundary] -> 1-Eicosapentenoylglycerophosphocholine (Delta 5, 8, 11, 14, 17), Sn1-Lpc (20:5) [extracellular]

1051. Exchange of 1-Docosatetraenoylglycerophosphocholine (Delta 7, 10, 13, 16), Sn1-Lpc (22:4) (EX_pcholn224_hs[e])
   1-Docosatetraenoylglycerophosphocholine (Delta 7, 10, 13, 16), Sn1-Lpc (22:4) [extracellular] -> 1-Docosatetraenoylglycerophosphocholine (Delta 7, 10, 13, 16), Sn1-Lpc (22:4) [boundary]

1052. Exchange of 1-Docosatetraenoylglycerophosphocholine (Delta 7, 10, 13, 16), Sn1-Lpc (22:4) (reversible) (EX_pcholn224_hs[e]_REV)
   1-Docosatetraenoylglycerophosphocholine (Delta 7, 10, 13, 16), Sn1-Lpc (22:4) [boundary] -> 1-Docosatetraenoylglycerophosphocholine (Delta 7, 10, 13, 16), Sn1-Lpc (22:4) [extracellular]

1053. Exchange of 1-Docosapentenoylglycerophosphocholine (Delta 7, 10, 13, 16, 19), Sn1-Lpc (22:5)-W3 (EX_pcholn225_hs[e])
   1-Docosapentenoylglycerophosphocholine (Delta 7, 10, 13, 16, 19), Sn1-Lpc (22:5)-W3 [extracellular] -> 1-Docosapentenoylglycerophosphocholine (Delta 7, 10, 13, 16, 19), Sn1-Lpc (22:5)-W3 [boundary]

1054. Exchange of 1-Docosapentenoylglycerophosphocholine (Delta 7, 10, 13, 16, 19), Sn1-Lpc (22:5)-W3 (reversible) (EX_pcholn225_hs[e]_REV)
   1-Docosapentenoylglycerophosphocholine (Delta 7, 10, 13, 16, 19), Sn1-Lpc (22:5)-W3 [boundary] -> 1-Docosapentenoylglycerophosphocholine (Delta 7, 10, 13, 16, 19), Sn1-Lpc (22:5)-W3 [extracellular]

1055. Exchange of 1-Docosapentenoylglycerophosphocholine (Delta 4, 7, 10, 13, 16), Sn1-Lpc (22:5)-W6 (EX_pcholn2254_hs[e])
   1-Docosapentenoylglycerophosphocholine (Delta 4, 7, 10, 13, 16), Sn1-Lpc (22:5)-W6 [extracellular] -> 1-Docosapentenoylglycerophosphocholine (Delta 4, 7, 10, 13, 16), Sn1-Lpc (22:5)-W6 [boundary]

1056. Exchange of 1-Docosapentenoylglycerophosphocholine (Delta 4, 7, 10, 13, 16), Sn1-Lpc (22:5)-W6 (reversible) (EX_pcholn2254_hs[e]_REV)
   1-Docosapentenoylglycerophosphocholine (Delta 4, 7, 10, 13, 16), Sn1-Lpc (22:5)-W6 [boundary] -> 1-Docosapentenoylglycerophosphocholine (Delta 4, 7, 10, 13, 16), Sn1-Lpc (22:5)-W6 [extracellular]

1057. Exchange of 1-Docosahexenoylglycerophosphocholine (Delta 4, 7, 10, 13, 16, 19), Sn1-Lpc (22:6) (EX_pcholn226_hs[e])
   1-Docosahexenoylglycerophosphocholine (Delta 4, 7, 10, 13, 16, 19), Sn1-Lpc (22:6) [extracellular] -> 1-Docosahexenoylglycerophosphocholine (Delta 4, 7, 10, 13, 16, 19), Sn1-Lpc (22:6) [boundary]

1058. Exchange of 1-Docosahexenoylglycerophosphocholine (Delta 4, 7, 10, 13, 16, 19), Sn1-Lpc (22:6) (reversible) (EX_pcholn226_hs[e]_REV)
   1-Docosahexenoylglycerophosphocholine (Delta 4, 7, 10, 13, 16, 19), Sn1-Lpc (22:6) [boundary] -> 1-Docosahexenoylglycerophosphocholine (Delta 4, 7, 10, 13, 16, 19), Sn1-Lpc (22:6) [extracellular]

1059. Exchange of 1-Lignocericylglycerophosphocholine (24:0), Lysopc A C24 (EX_pcholn24_hs[e])
   1-Lignocericylglycerophosphocholine (24:0), Lysopc A C24 [extracellular] -> 1-Lignocericylglycerophosphocholine (24:0), Lysopc A C24 [boundary]

1060. Exchange of 1-Lignocericylglycerophosphocholine (24:0), Lysopc A C24 (reversible) (EX_pcholn24_hs[e]_REV)
   1-Lignocericylglycerophosphocholine (24:0), Lysopc A C24 [boundary] -> 1-Lignocericylglycerophosphocholine (24:0), Lysopc A C24 [extracellular]

1061. Exchange of 1-Oleoylglycerophosphocholine (Delta 9) (EX_pcholole_hs[e])
   1-Oleoylglycerophosphocholine (Delta 9) [extracellular] -> 1-Oleoylglycerophosphocholine (Delta 9) [boundary]

1062. Exchange of 1-Oleoylglycerophosphocholine (Delta 9) (reversible) (EX_pcholole_hs[e]_REV)
   1-Oleoylglycerophosphocholine (Delta 9) [boundary] -> 1-Oleoylglycerophosphocholine (Delta 9) [extracellular]

1063. Exchange of 1-Palmitoylglycerophosphocholine (EX_pcholpalm_hs[e])
   1-Palmitoylglycerophosphocholine [extracellular] -> 1-Palmitoylglycerophosphocholine [boundary]

1064. Exchange of 1-Palmitoylglycerophosphocholine (reversible) (EX_pcholpalm_hs[e]_REV)
   1-Palmitoylglycerophosphocholine [boundary] -> 1-Palmitoylglycerophosphocholine [extracellular]

1065. Exchange of 1-Palmitoleoylglycerophosphocholine (Delta 9) (EX_pcholpalme_hs[e])
   1-Palmitoleoylglycerophosphocholine (Delta 9) [extracellular] -> 1-Palmitoleoylglycerophosphocholine (Delta 9) [boundary]

1066. Exchange of 1-Palmitoleoylglycerophosphocholine (Delta 9) (reversible) (EX_pcholpalme_hs[e]_REV)
   1-Palmitoleoylglycerophosphocholine (Delta 9) [boundary] -> 1-Palmitoleoylglycerophosphocholine (Delta 9) [extracellular]

1067. Exchange of 1-Stearoylglycerophosphocholine (EX_pcholste_hs[e])
   1-Stearoylglycerophosphocholine [extracellular] -> 1-Stearoylglycerophosphocholine [boundary]

1068. Exchange of 1-Stearoylglycerophosphocholine (reversible) (EX_pcholste_hs[e]_REV)
   1-Stearoylglycerophosphocholine [boundary] -> 1-Stearoylglycerophosphocholine [extracellular]

1069. Exchange of Erythro-5-Hydroxy-L-Lysinium (EX_pcollg5hlys[e])
   L-hydroxylysine [extracellular] -> L-hydroxylysine [boundary]

1070. Exchange of Erythro-5-Hydroxy-L-Lysinium (reversible) (EX_pcollg5hlys[e]_REV)
   L-hydroxylysine [boundary] -> L-hydroxylysine [extracellular]

1071. Exchange of 1-Didecanoylglycerophosphoethanolamine (C12:0 Pe) (EX_pe12_hs[e])
   1-Didecanoylglycerophosphoethanolamine (C12:0 Pe) [extracellular] -> 1-Didecanoylglycerophosphoethanolamine (C12:0 Pe) [boundary]

1072. Exchange of 1-Didecanoylglycerophosphoethanolamine (C12:0 Pe) (reversible) (EX_pe12_hs[e]_REV)
   1-Didecanoylglycerophosphoethanolamine (C12:0 Pe) [boundary] -> 1-Didecanoylglycerophosphoethanolamine (C12:0 Pe) [extracellular]

1073. Exchange of 1-Tridecanoylglycerophosphoethanolamine (C13:0 Pe) (EX_pe13_hs[e])
   1-Tridecanoylglycerophosphoethanolamine (C13:0 Pe) [extracellular] -> 1-Tridecanoylglycerophosphoethanolamine (C13:0 Pe) [boundary]

1074. Exchange of 1-Tridecanoylglycerophosphoethanolamine (C13:0 Pe) (reversible) (EX_pe13_hs[e]_REV)
   1-Tridecanoylglycerophosphoethanolamine (C13:0 Pe) [boundary] -> 1-Tridecanoylglycerophosphoethanolamine (C13:0 Pe) [extracellular]

1075. Exchange of 1-Myristoylglycerophosphoethanolamine (C14:0 Pe) (EX_pe14_hs[e])
   1-Myristoylglycerophosphoethanolamine (C14:0 Pe) [extracellular] -> 1-Myristoylglycerophosphoethanolamine (C14:0 Pe) [boundary]

1076. Exchange of 1-Myristoylglycerophosphoethanolamine (C14:0 Pe) (reversible) (EX_pe14_hs[e]_REV)
   1-Myristoylglycerophosphoethanolamine (C14:0 Pe) [boundary] -> 1-Myristoylglycerophosphoethanolamine (C14:0 Pe) [extracellular]

1077. Exchange of 1-Pentadecanoylglycerophosphoethanolamine (C15:0 Pe) (EX_pe15_hs[e])
   1-Pentadecanoylglycerophosphoethanolamine (C15:0 Pe) [extracellular] -> 1-Pentadecanoylglycerophosphoethanolamine (C15:0 Pe) [boundary]

1078. Exchange of 1-Pentadecanoylglycerophosphoethanolamine (C15:0 Pe) (reversible) (EX_pe15_hs[e]_REV)
   1-Pentadecanoylglycerophosphoethanolamine (C15:0 Pe) [boundary] -> 1-Pentadecanoylglycerophosphoethanolamine (C15:0 Pe) [extracellular]

1079. Exchange of 1-Hexadecenoylglycerophosphoethanolamine (C16:1 Pe, Delta 9) (EX_pe161_hs[e])
   1-Hexadecenoylglycerophosphoethanolamine (C16:1 Pe, Delta 9) [extracellular] -> 1-Hexadecenoylglycerophosphoethanolamine (C16:1 Pe, Delta 9) [boundary]

1080. Exchange of 1-Hexadecenoylglycerophosphoethanolamine (C16:1 Pe, Delta 9) (reversible) (EX_pe161_hs[e]_REV)
   1-Hexadecenoylglycerophosphoethanolamine (C16:1 Pe, Delta 9) [boundary] -> 1-Hexadecenoylglycerophosphoethanolamine (C16:1 Pe, Delta 9) [extracellular]

1081. Exchange of 1-Heptadecanoylglycerophosphoethanolamine (C17:0 Pe) (EX_pe17_hs[e])
   1-Heptadecanoylglycerophosphoethanolamine (C17:0 Pe) [extracellular] -> 1-Heptadecanoylglycerophosphoethanolamine (C17:0 Pe) [boundary]

1082. Exchange of 1-Heptadecanoylglycerophosphoethanolamine (C17:0 Pe) (reversible) (EX_pe17_hs[e]_REV)
   1-Heptadecanoylglycerophosphoethanolamine (C17:0 Pe) [boundary] -> 1-Heptadecanoylglycerophosphoethanolamine (C17:0 Pe) [extracellular]

1083. Exchange of 1-Eicosatrienoylglycerophosphoethanolamine (Delta 11, 14, 17), Lpe (20:3) (EX_pe203_hs[e])
   1-Eicosatrienoylglycerophosphoethanolamine (Delta 11, 14, 17), Lpe (20:3) [extracellular] -> 1-Eicosatrienoylglycerophosphoethanolamine (Delta 11, 14, 17), Lpe (20:3) [boundary]

1084. Exchange of 1-Eicosatrienoylglycerophosphoethanolamine (Delta 11, 14, 17), Lpe (20:3) (reversible) (EX_pe203_hs[e]_REV)
   1-Eicosatrienoylglycerophosphoethanolamine (Delta 11, 14, 17), Lpe (20:3) [boundary] -> 1-Eicosatrienoylglycerophosphoethanolamine (Delta 11, 14, 17), Lpe (20:3) [extracellular]

1085. Exchange of 1-Docosatetraenoyglycerophosphoethanolamine (22:4, Delta 7, 10, 13, 16) (EX_pe224_hs[e])
   1-Docosatetraenoyglycerophosphoethanolamine (22:4, Delta 7, 10, 13, 16) [extracellular] -> 1-Docosatetraenoyglycerophosphoethanolamine (22:4, Delta 7, 10, 13, 16) [boundary]

1086. Exchange of 1-Docosatetraenoyglycerophosphoethanolamine (22:4, Delta 7, 10, 13, 16) (reversible) (EX_pe224_hs[e]_REV)
   1-Docosatetraenoyglycerophosphoethanolamine (22:4, Delta 7, 10, 13, 16) [boundary] -> 1-Docosatetraenoyglycerophosphoethanolamine (22:4, Delta 7, 10, 13, 16) [extracellular]

1087. Exchange of 1-Docosahexenoylglyceroethanolamine (Delta 4, 7, 10, 13, 16, 19), Lpe (22:6) (EX_pe226_hs[e])
   1-Docosahexenoylglyceroethanolamine (Delta 4, 7, 10, 13, 16, 19), Lpe (22:6) [extracellular] -> 1-Docosahexenoylglyceroethanolamine (Delta 4, 7, 10, 13, 16, 19), Lpe (22:6) [boundary]

1088. Exchange of 1-Docosahexenoylglyceroethanolamine (Delta 4, 7, 10, 13, 16, 19), Lpe (22:6) (reversible) (EX_pe226_hs[e]_REV)
   1-Docosahexenoylglyceroethanolamine (Delta 4, 7, 10, 13, 16, 19), Lpe (22:6) [boundary] -> 1-Docosahexenoylglyceroethanolamine (Delta 4, 7, 10, 13, 16, 19), Lpe (22:6) [extracellular]

1089. Exchange of 2-Linoleoylglycerophosphoethanolamine (EX_pe2linl_hs[e])
   2-Linoleoylglycerophosphoethanolamine [extracellular] -> 2-Linoleoylglycerophosphoethanolamine [boundary]